Path2Models BMID000000141881: Biosynthesis of siderophore group nonribosomal peptides
Organism: Brucella abortus biovar 1 (strain 9-941)
3 reactions and 6 genes.
The model assigns no subsystems; reactions are grouped by the KEGG pathway of their KEGG reaction, so a group may be only a fragment of its pathway. Arrows are two-way because the pipeline did not curate directions.

- chorismate(2-) <=> isochorismate(2-) in the intracellular. chorismate hydroxymutase (EC 5.4.4.2, 5.4.99.6), encoded by BruAb2_0016 or MetaCyc_GJC2_2224_MONOMER. KEGG R01717.
- H2O + isochorismate(2-) <=> 2,3-dihydroxy-2,3-dihydrobenzoate + pyruvate in the intracellular. Isochorismate pyruvate-hydrolase (EC 3.3.2.1), encoded by BruAb2_0014 or MetaCyc_GJC2_2222_MONOMER. KEGG R03037.
- H(+) + NADH(2-) + 2,3-dihydroxybenzoate <=> 2,3-dihydroxy-2,3-dihydrobenzoate + NAD(+) in the intracellular. 2,3-dihydro-2,3-dihydroxybenzoate:NAD+ oxidoreductase (EC 1.3.1.28), encoded by BruAb2_0013 or MetaCyc_GJC2_2221_MONOMER. KEGG R01505.

Genes: BruAb2_0016, MetaCyc_GJC2_2224_MONOMER, BruAb2_0013, MetaCyc_GJC2_2221_MONOMER, BruAb2_0014, MetaCyc_GJC2_2222_MONOMER